BF (cumbof/muODE): L-leucine degradation I
Organism: an organism or community that the file does not name
7 reactions and 5 genes.

- 2-Oxoglutarate + L-Leucine ⇌ L-Glutamate + 4MOP in the cytosol. L-Leucine:2-oxoglutarate aminotransferase (EC 2.6.1.42), encoded by CR626927_1_3707. KEGG R01090; MetaNetX MNXR96229.
- 2-Oxoglutarate + L-Valine ⇌ L-Glutamate + 3-Methyl-2-oxobutanoate in the cytosol. L-Valine:2-oxoglutarate aminotransferase (EC 2.6.1.42), encoded by CR626927_1_3707. KEGG R01214; MetaNetX MNXR96230.
- 2-Oxoglutarate + L-Isoleucine ⇌ L-Glutamate + 3MOP in the cytosol. L-Isoleucine:2-oxoglutarate aminotransferase (EC 2.6.1.42), encoded by CR626927_1_3707. KEGG R02199; MetaNetX MNXR96228.
- NAD + CoA + 3MOP → CO2 + NADH + 2-Methylbutyryl-CoA in the cytosol. (S)-3-methyl-2-oxopentanoate:NAD+ 2-oxidoreductase (CoA-methylbutanoylating) (EC 1.2.1.25), encoded by CR626927_1_1535 or CR626927_1_1536. MetaNetX MNXR102174.
- NAD + CoA + 3-Methyl-2-oxobutanoate → CO2 + NADH + Isobutyryl-CoA in the cytosol. 3-methyl-2-oxobutanoate:NAD+ oxidoreductase (CoA-mehtylpropanoylating) (EC 1.2.1.25), encoded by CR626927_1_1535 or CR626927_1_1536. KEGG R01210; MetaNetX MNXR102173.
- NAD + CoA + 4MOP → CO2 + NADH + Isovaleryl-CoA in the cytosol. 4-methyl-2-oxopentanoate:NAD+ oxidoreductase (CoA-mehtylpropanoylating) (EC 1.2.1.25), encoded by CR626927_1_1535 or CR626927_1_1536. KEGG R01651; MetaNetX MNXR102172.
- ATP + H2CO3 + Dimethylacryloyl-CoA → H+ + ADP + Phosphate + 3-Methylglutaconyl-CoA in the cytosol. 3-Methylcrotonoyl-CoA:carbon-dioxide ligase (ADP-forming) (EC 6.4.1.4), encoded by CR626927_1_1527 or CR626927_1_3274. KEGG R04138; MetaNetX MNXR101411.